protein (wtscott31/megasphaera-mjr8396c-gem): vancomycin resistance II
Organism: Bifidobacterium adolescentis
5 reactions and 2 genes.

1. glutamine racemase, EC 5.1.1.10, 5.1.1.1
   L-Glutamine ⇌ D-Glutamine  (cytosol)
   Genes: WP_003808927.1 or WP_033499216.1

2. serine racemase, EC 5.1.1.10, 5.1.1.1
   L-Serine ⇌ D-Serine  (cytosol)
   Genes: WP_003808927.1 or WP_033499216.1

3. ornithine racemase, EC 5.1.1.10, 5.1.1.1
   Ornithine ⇌ D-Ornithine  (cytosol)
   Genes: WP_003808927.1 or WP_033499216.1

4. 2-Amino-3-mercaptopropionic acid racemase, EC 5.1.1.10, 5.1.1.1
   L-Cysteine ⇌ D-Cysteine  (cytosol)
   Genes: WP_003808927.1 or WP_033499216.1

5. amino-acid racemase, EC 5.1.1.10, 5.1.1.1
   L-Amino acid ⇌ D-Amino acid  (cytosol)
   Genes: WP_003808927.1 or WP_033499216.1